# Glycerolipid metabolism - Yersinia pestis El Dorado
KEGG pathway ypl00561
Organism: Yersinia pestis El Dorado (Prokaryotes > Bacteria > Enterobacteria > Yersinia)
Projected from a reference pathway through KEGG orthologs, so not all of it need apply to this organism.
Class: Metabolism > Lipid metabolism

Reactions
* sn-Glycerol 3-phosphate => 1-Acyl-sn-glycerol 3-phosphate. sn-Glycerol 3-phosphate + Acyl-CoA <=> 1-Acyl-sn-glycerol 3-phosphate + CoA (R00851, EC 2.3.1.15). Catalysed by glycerol-3-phosphate O-acyltransferase: plsB (CH46_602).
* 1-Acyl-sn-glycerol 3-phosphate => Phosphatidate. Phosphatidate + CoA <=> 1-Acyl-sn-glycerol 3-phosphate + Acyl-CoA (R02241, EC 2.3.1.51). Catalysed by 1-acyl-sn-glycerol-3-phosphate acyltransferase: plsC (CH46_246).
* Glycerol => sn-Glycerol 3-phosphate. ATP + Glycerol <=> ADP + sn-Glycerol 3-phosphate (R00847, EC 2.7.1.30). Catalysed by glycerol kinase: CH46_1783, CH46_824.
* Acyl phosphate + sn-Glycerol 3-phosphate => 1-Acyl-sn-glycerol 3-phosphate. Acyl phosphate + sn-Glycerol 3-phosphate <=> 1-Acyl-sn-glycerol 3-phosphate + Orthophosphate (R12241, EC 2.3.1.275). Catalysed by acyl phosphate:glycerol-3-phosphate acyltransferase: plsY (CH46_271).
* 1,2-Diacyl-sn-glycerol => Phosphatidate. ATP + 1,2-Diacyl-sn-glycerol <=> ADP + Phosphatidate (R02240, EC 2.7.1.107). Catalysed by diacylglycerol kinase (ATP): dgkA (CH46_601).
* Digalactosyl-diacylglycerol => 1,2-Diacyl-3-beta-D-galactosyl-sn-glycerol. Digalactosyl-diacylglycerol + H2O <=> 1,2-Diacyl-3-beta-D-galactosyl-sn-glycerol + D-Galactose (R04470, EC 3.2.1.22). Catalysed by alpha-galactosidase: rafA (CH46_3542).
* Glycerone => Glycerone phosphate. Phosphoenolpyruvate + Glycerone <=> Pyruvate + Glycerone phosphate (R01012, EC 2.7.1.121). Catalysed by phosphoenolpyruvate---glycerone phosphotransferase subunit DhaK: CH46_1745; phosphoenolpyruvate---glycerone phosphotransferase subunit DhaL: dhaL (CH46_1746).
* D-Glycerate => 2-Phospho-D-glycerate. D-Glycerate + ATP <=> 2-Phospho-D-glycerate + ADP (R08572, EC 2.7.1.165). Catalysed by glycerate 2-kinase: CH46_1077.
* Acyl-[acyl-carrier protein] => Acyl phosphate. Acyl-[acyl-carrier protein] + Orthophosphate <=> Acyl phosphate + Acyl-carrier protein (R12240, EC 2.3.1.274). Catalysed by phosphate acyltransferase: plsX (CH46_3528).
